Inositol phosphate metabolism in an organism or community that the file does not name
Subsystem of MIT1002-GEM (C-CoMP-STC/GEM-mit1002), a genome-scale metabolic model of an organism or community that the file does not name. It holds 4 reactions and 3 genes.
The model file names no subsystems; reactions are grouped by the subsystem or pathway that their identifiers have in BiGG, VMH, KEGG or MetaCyc, so a group may be only a fragment of its pathway.

- H2O + Inositol 1-phosphate → Phosphate + L-Inositol in the cytosol. 1D-myo-Inositol 1-phosphate phosphohydrolase (EC 3.1.3.25), encoded by suhB [WP_014950183.1].
- H2O + Inositol 4-phosphate → Phosphate + L-Inositol in the cytosol. 1D-myo-Inositol 4-phosphate phosphohydrolase (EC 3.1.3.25), encoded by suhB [WP_014950183.1].
- H+ + 5-Deoxy glucuronic acid → H2O + DKDI in the cytosol. 3D-(3,5/4)-Trihydroxycyclohexane-1,2-dione acylhydrolase (decyclizing) (EC 3.7.1.22, 3.7.1.-), encoded by ilvI [WP_049588309.1].
- NAD + scyllo-Inositol ⇌ NADH + H+ + 2-Inosose in the cytosol. scyllo-inositol:NAD+ oxidoreductase (EC 1.1.1.370, 1.1.1.-), encoded by xacA [WP_049588174.1].

Genes: suhB, ilvI, xacA